# Metabolic pathways - Pseudoalteromonas sp. MT33b (part 8 of 8)
KEGG pathway psmb01100
Organism: Pseudoalteromonas sp. MT33b (Prokaryotes > Bacteria > other Gammaproteobacteria > Pseudoalteromonas)
Derived from the reference map by orthology, which does not show that the pathway is active here.
Only part of this genome's gene assignments is listed here.

Further reactions:
* Cardiolipin <=> Phosphatidylglycerol. Phosphatidylglycerol + Phosphatidylethanolamine <=> Cardiolipin + Ethanolamine (R11062, EC 2.7.8.-). Catalysed by cardiolipin synthase C: H3302_18630.
* D-Glucose 6-phosphate <=> D-Glucose. ATP + D-Glucose <=> ADP + D-Glucose 6-phosphate (R00299, EC 2.7.1.2). Catalysed by glucokinase: glk.
* D-Glucose 6-phosphate <=> D-Fructose 6-phosphate (R00771, EC 5.3.1.9). Catalysed by glucose-6-phosphate isomerase: pgi.
* D-Ornithine <=> 5-Amino-2-oxopentanoic acid. D-Ornithine + 2-Oxo acid <=> 5-Amino-2-oxopentanoic acid + D-Amino acid (R02459, EC 2.6.1.21). Catalysed by D-alanine transaminase: H3302_16975.
* Lactosylceramide sulfate <=> Gangliotriaosylceramide-II3 sulfate. Gangliotriaosylceramide-II3 sulfate + H2O <=> Lactosylceramide sulfate + N-Acetyl-D-galactosamine (R12963, EC 3.2.1.52). Catalysed by hexosaminidase: H3302_14450.
* Glutathione <=> Cys-Gly. Glutathione + H2O <=> Cys-Gly + L-Glutamate (R00494, EC 3.4.19.13). Catalysed by gamma-glutamyltranspeptidase / glutathione hydrolase: ggt (H3302_08100), ggt (H3302_10345), ggt (H3302_16900).
* Cys-Gly <=> Glycine + L-Cysteine. Cys-Gly + H2O <=> L-Cysteine + Glycine (R00899, EC 3.4.11.1, 3.4.11.2, 3.4.11.23, 3.4.13.-). Catalysed by leucyl aminopeptidase: H3302_07530, H3302_12270, pepA (H3302_12480), H3302_19810; aminopeptidase N: pepN (H3302_07195); dipeptidase D: H3302_11065; PepB aminopeptidase: pepB (H3302_03405).
* Glutathione <=> (5-L-Glutamyl)-L-amino acid. Glutathione + L-Amino acid <=> Cys-Gly + (5-L-Glutamyl)-L-amino acid (R01262, EC 2.3.2.2). Catalysed by gamma-glutamyltranspeptidase / glutathione hydrolase: ggt.
* Glutathione <=> R-S-Glutathione. RX + Glutathione <=> Halide + R-S-Glutathione (R03522, EC 2.5.1.18). Catalysed by glutathione S-transferase: H3302_04870, H3302_17395.
* R-S-Glutathione <=> R-S-Cysteinylglycine. R-S-Glutathione + H2O <=> R-S-Cysteinylglycine + L-Glutamate (R03916, EC 2.3.2.2). Catalysed by gamma-glutamyltranspeptidase / glutathione hydrolase: ggt.
* R-S-Cysteinylglycine <=> S-Substituted L-cysteine. R-S-Cysteinylglycine + H2O <=> S-Substituted L-cysteine + Glycine (R04951, EC 3.4.11.1, 3.4.11.2, 3.4.11.23, 3.4.13.-). Catalysed by leucyl aminopeptidase: H3302_07530, H3302_12270, pepA, H3302_19810; aminopeptidase N: pepN; dipeptidase D: H3302_11065; PepB aminopeptidase: pepB.
* Glutathione disulfide <=> Glutathione. 2 Glutathione + NADP+ <=> Glutathione disulfide + NADPH + H+ (R00115, EC 1.8.1.7). Catalysed by glutathione reductase (NADPH): gorA (H3302_13895).
* Glutathione disulfide <=> Glutathione. Hydrogen peroxide + 2 Glutathione <=> Glutathione disulfide + 2 H2O (R00274, EC 1.11.1.9). Catalysed by glutathione peroxidase: H3302_00350, H3302_02435, H3302_09400.
* Glutathione disulfide <=> Glutathione. 2 Glutathione + ROOH <=> Glutathione disulfide + H2O + ROH (R12578, EC 1.11.1.27). Catalysed by glutathione-dependent peroxiredoxin: H3302_04225; glutaredoxin/glutathione-dependent peroxiredoxin: H3302_13870.
* Nitroalkane <=> Nitrite. Ethylnitronate + Oxygen + Reduced FMN <=> Acetaldehyde + Nitrite + FMN + H2O (R00025, EC 1.13.12.16). Catalysed by nitronate monooxygenase: H3302_12400.
* Peptide <=> L-Proline. Peptide + H2O <=> L-Proline + Peptide (R00135, EC 3.4.11.5). Catalysed by proline iminopeptidase: H3302_01065.
* 4-Hydroxy-2-oxoglutarate <=> Glyoxylate. 4-Hydroxy-2-oxoglutarate <=> Pyruvate + Glyoxylate (R00470, EC 4.1.3.42). Catalysed by 2-dehydro-3-deoxyphosphogluconate aldolase / (4S)-4-hydroxy-2-oxoglutarate aldolase: H3302_06945, eda.
* L-Asparagine <=> L-Aspartate. ATP + L-Aspartate + Ammonia <=> AMP + Diphosphate + L-Asparagine (R00483, EC 6.3.1.1). Catalysed by aspartate--ammonia ligase: H3302_13555.
* L-Asparagine <=> L-Aspartate. L-Asparagine + H2O <=> L-Aspartate + Ammonia (R00485, EC 3.5.1.1). Catalysed by L-asparaginase: ansA (H3302_08415); L-asparaginase / beta-aspartyl-peptidase: H3302_05630.
* L-Asparagine <=> L-Aspartate. ATP + L-Aspartate + L-Glutamine + H2O <=> AMP + Diphosphate + L-Asparagine + L-Glutamate (R00578, EC 6.3.5.4). Catalysed by asparagine synthase (glutamine-hydrolysing): asnB (H3302_07515).
* ITP <=> IDP. ITP + H2O <=> IDP + Orthophosphate (R00719, EC 3.6.1.73). Catalysed by inosine/xanthosine triphosphatase: yjjX (H3302_02390).
* ITP <=> IMP. ITP + H2O <=> IMP + Diphosphate (R00720, EC 3.6.1.66). Catalysed by XTP/dITP diphosphohydrolase: H3302_12640; nucleoside triphosphate diphosphatase: mazG.
* ITP <=> IDP. ATP + IDP <=> ADP + ITP (R00722, EC 2.7.4.6). Catalysed by nucleoside-diphosphate kinase: ndk.
* Ethanol <=> Acetaldehyde. Ethanol + NADP+ <=> Acetaldehyde + NADPH + H+ (R00746, EC 1.1.1.2). Catalysed by alcohol dehydrogenase (NADP+): H3302_06990.
* Ethanol <=> Acetaldehyde. Ethanol + NAD+ <=> Acetaldehyde + NADH + H+ (R00754, EC 1.1.1.1). Catalysed by S-(hydroxymethyl)glutathione dehydrogenase / alcohol dehydrogenase: H3302_07060; alcohol dehydrogenase, propanol-preferring: adhP.
* ADP-ribose <=> D-Ribose 5-phosphate. ADP-ribose + H2O <=> AMP + D-Ribose 5-phosphate (R01054, EC 3.6.1.13, 3.6.1.-). Catalysed by ADP-ribose diphosphatase: H3302_12550; ADP compounds hydrolase: nudE (H3302_00740).
* 2-Oxosuccinamate <=> Oxaloacetate. 2-Oxosuccinamate + H2O <=> Oxaloacetate + Ammonia (R00348, EC 3.5.1.3). Catalysed by omega-amidase: H3302_15365.
* D-Xylonolactone <=> D-Xylonate. D-Xylonolactone + H2O <=> D-Xylonate (R02427, EC 3.1.1.110). Catalysed by xylono-1,5-lactonase: H3302_15715.
* Cob(I)alamin <=> Cobamide coenzyme. ATP + Cob(I)alamin <=> Triphosphate + Cobamide coenzyme (R01492, EC 2.5.1.17). Catalysed by cob(I)alamin adenosyltransferase: cobO.
* Deoxycytidine <=> dCMP. dCMP + H2O <=> Deoxycytidine + Orthophosphate (R01664, EC 3.1.3.5, 3.1.3.-). Catalysed by 5'/3'-nucleotidase: surE; pyrimidine 5'-nucleotidase: yjjG; 5'-nucleotidase / UDP-sugar diphosphatase: H3302_10875, H3302_16460.
* Pyridoxal <=> Pyridoxamine. Pyridoxamine + H2O + Oxygen <=> Pyridoxal + Ammonia + Hydrogen peroxide (R01710, EC 1.4.3.5). Catalysed by pyridoxamine 5'-phosphate oxidase: pdxH.
* Pyridoxal <=> Pyridoxine. Pyridoxine + Oxygen <=> Pyridoxal + Hydrogen peroxide (R01711, EC 1.4.3.5). Catalysed by pyridoxamine 5'-phosphate oxidase: pdxH.
* (R)-S-Lactoylglutathione <=> (R)-Lactate. (R)-S-Lactoylglutathione + H2O <=> Glutathione + (R)-Lactate (R01736, EC 3.1.2.6). Catalysed by hydroxyacylglutathione hydrolase: H3302_08450, gloB (H3302_09955).
* O-Acetyl-L-homoserine <=> L-Homoserine. Acetyl-CoA + L-Homoserine <=> CoA + O-Acetyl-L-homoserine (R01776, EC 2.3.1.31). Catalysed by homoserine O-acetyltransferase/O-succinyltransferase: H3302_15505; homoserine O-succinyltransferase/O-acetyltransferase: metA.
* D-Glucosamine <=> D-Glucosamine 6-phosphate. ATP + D-Glucosamine <=> ADP + D-Glucosamine 6-phosphate (R01961, EC 2.7.1.8). Catalysed by glucosamine kinase: H3302_03830, H3302_06250, H3302_19340.
* O-Acetyl-L-homoserine <=> L-Homocysteine. O-Acetyl-L-homoserine + Thiosulfate + Thioredoxin + H+ <=> L-Homocysteine + Sulfite + Thioredoxin disulfide + Acetate (R02026). Catalysed by cystathionine gamma-synthase: metB.
* Arachidonate <=> Phosphatidylcholine. Phosphatidylcholine + H2O <=> 1-Acyl-sn-glycero-3-phosphocholine + Arachidonate (R01317, EC 3.1.1.4). Catalysed by phospholipase A1/A2: H3302_01085.
* Nicotinamide-beta-riboside <=> Nicotinamide. Nicotinamide-beta-riboside + Orthophosphate <=> Nicotinamide + alpha-D-Ribose 1-phosphate (R02294, EC 2.4.2.1). Catalysed by purine-nucleoside phosphorylase: deoD.
* Nicotinamide-beta-riboside <=> Nicotinamide D-ribonucleotide. Nicotinamide D-ribonucleotide + H2O <=> Nicotinamide-beta-riboside + Orthophosphate (R02323, EC 3.1.3.5). Catalysed by 5'/3'-nucleotidase: surE; 5'-nucleotidase / UDP-sugar diphosphatase: H3302_10875, H3302_16460.
* Nicotinamide D-ribonucleotide <=> NAD+. NAD+ + H2O <=> AMP + Nicotinamide D-ribonucleotide (R00103, EC 3.6.1.22, 3.6.1.9). Catalysed by NAD+ diphosphatase: nudC; nucleoside triphosphate diphosphatase: mazG.
* Nicotinamide D-ribonucleotide <=> NAD+. ATP + Nicotinamide D-ribonucleotide <=> Diphosphate + NAD+ (R00137, EC 2.7.7.18). Catalysed by nicotinate-nucleotide adenylyltransferase: nadD.
* Nicotinamide D-ribonucleotide <=> Nicotinate D-ribonucleotide. Nicotinamide D-ribonucleotide + H2O <=> Nicotinate D-ribonucleotide + Ammonia (R02322, EC 3.5.1.42). Catalysed by nicotinamide-nucleotide amidase: H3302_03240.
* Deoxycytidine <=> Deoxyuridine. Deoxycytidine + H2O <=> Deoxyuridine + Ammonia (R02485, EC 3.5.4.5). Catalysed by cytidine deaminase: cdd.
* Deoxyuridine <=> dUMP. ATP + Deoxyuridine <=> ADP + dUMP (R02099, EC 2.7.1.21). Catalysed by thymidine kinase: H3302_19760.
* Deoxyuridine <=> dUMP. dUMP + H2O <=> Deoxyuridine + Orthophosphate (R02102, EC 3.1.3.5, 3.1.3.-). Catalysed by 5'/3'-nucleotidase: surE; pyrimidine 5'-nucleotidase: yjjG; 5'-nucleotidase / UDP-sugar diphosphatase: H3302_10875, H3302_16460.
* Deoxyuridine <=> Uracil. Deoxyuridine + Orthophosphate <=> Uracil + 2-Deoxy-D-ribose 1-phosphate (R02484, EC 2.4.2.3, 2.4.2.1). Catalysed by uridine phosphorylase: udp; purine-nucleoside phosphorylase: deoD.
* (R)-Lactaldehyde <=> Methylglyoxal. (R)-Lactaldehyde + NAD+ <=> Methylglyoxal + NADH + H+ (R02527, EC 1.1.1.79). Catalysed by glyoxylate/hydroxypyruvate reductase: H3302_10760.
* (R)-S-Lactoylglutathione <=> Methylglyoxal. (R)-S-Lactoylglutathione <=> Glutathione + Methylglyoxal (R02530, EC 4.4.1.5). Catalysed by lactoylglutathione lyase: gloA (H3302_05830), gloA (H3302_07730).
* beta-D-Fructose 6-phosphate <=> alpha-D-Glucose 6-phosphate. alpha-D-Glucose 6-phosphate <=> beta-D-Fructose 6-phosphate (R02740, EC 5.3.1.9). Catalysed by glucose-6-phosphate isomerase: pgi.
* 2-Deoxy-D-ribose 1-phosphate <=> 2-Deoxy-D-ribose 5-phosphate (R02749, EC 5.4.2.7). Catalysed by phosphopentomutase: H3302_17105.
* 2-Deoxy-D-ribose 5-phosphate <=> D-Glyceraldehyde 3-phosphate. 2-Deoxy-D-ribose 5-phosphate <=> D-Glyceraldehyde 3-phosphate + Acetaldehyde (R01066, EC 4.1.2.4). Catalysed by deoxyribose-phosphate aldolase: deoC (H3302_01630).
* 3-Oxoacyl-[acyl-carrier protein] <=> (3R)-3-Hydroxyacyl-[acyl-carrier protein]. (3R)-3-Hydroxyacyl-[acyl-carrier protein] + NADP+ <=> 3-Oxoacyl-[acyl-carrier protein] + NADPH + H+ (R02767, EC 1.1.1.100). Catalysed by 3-oxoacyl-[acyl-carrier protein] reductase: H3302_07690, fabG.
* (3R)-3-Hydroxyacyl-[acyl-carrier protein] <=> trans-2,3-Dehydroacyl-[acyl-carrier protein]. (3R)-3-Hydroxyacyl-[acyl-carrier protein] <=> trans-2,3-Dehydroacyl-[acyl-carrier protein] + H2O (R10208, EC 4.2.1.59). Catalysed by 3-hydroxyacyl-[acyl-carrier protein] dehydratase / trans-2-decenoyl-[acyl-carrier protein] isomerase: fabA; 3-hydroxyacyl-[acyl-carrier-protein] dehydratase: fabZ.
* UDP-N-acetylmuramoyl-L-alanine <=> UDP-N-acetylmuramoyl-L-alanyl-D-glutamate. ATP + UDP-N-acetylmuramoyl-L-alanine + D-Glutamate <=> ADP + Orthophosphate + UDP-N-acetylmuramoyl-L-alanyl-D-glutamate (R02783, EC 6.3.2.9). Catalysed by UDP-N-acetylmuramoylalanine--D-glutamate ligase: murD (H3302_02340).
* UDP-N-acetylmuramoyl-L-alanyl-gamma-D-glutamyl-L-lysine <=> UDPMurNAc(oyl-L-Ala-D-gamma-Glu-L-Lys-D-Ala-D-Ala). ATP + UDP-N-acetylmuramoyl-L-alanyl-gamma-D-glutamyl-L-lysine + D-Alanyl-D-alanine <=> ADP + Orthophosphate + UDPMurNAc(oyl-L-Ala-D-gamma-Glu-L-Lys-D-Ala-D-Ala) (R04573, EC 6.3.2.10). Catalysed by UDP-N-acetylmuramoyl-tripeptide--D-alanyl-D-alanine ligase: murF.
* UDPMurNAc(oyl-L-Ala-D-gamma-Glu-L-Lys-D-Ala-D-Ala) <=> MurAc(oyl-L-Ala-D-gamma-Glu-L-Lys-D-Ala-D-Ala)-diphospho-undecaprenol. UDPMurNAc(oyl-L-Ala-D-gamma-Glu-L-Lys-D-Ala-D-Ala) + di-trans,poly-cis-Undecaprenyl phosphate <=> UMP + MurAc(oyl-L-Ala-D-gamma-Glu-L-Lys-D-Ala-D-Ala)-diphospho-undecaprenol (R05629, EC 2.7.8.13). Catalysed by phospho-N-acetylmuramoyl-pentapeptide-transferase: mraY.
* MurAc(oyl-L-Ala-D-gamma-Glu-L-Lys-D-Ala-D-Ala)-diphospho-undecaprenol <=> Undecaprenyl-diphospho-N-acetylmuramoyl-(N-acetylglucosamine)-L-alanyl-gamma-D-glutamyl-L-lysyl-D-alanyl-D-alanine. MurAc(oyl-L-Ala-D-gamma-Glu-L-Lys-D-Ala-D-Ala)-diphospho-undecaprenol + UDP-N-acetyl-alpha-D-glucosamine <=> Undecaprenyl-diphospho-N-acetylmuramoyl-(N-acetylglucosamine)-L-alanyl-gamma-D-glutamyl-L-lysyl-D-alanyl-D-alanine + UDP (R05662, EC 2.4.1.227). Catalysed by UDP-N-acetylglucosamine--N-acetylmuramyl-(pentapeptide) pyrophosphoryl-undecaprenol N-acetylglucosamine transferase: murG.
* XTP <=> Xanthosine 5'-phosphate. XTP + H2O <=> Xanthosine 5'-phosphate + Diphosphate (R02720, EC 3.6.1.66). Catalysed by XTP/dITP diphosphohydrolase: H3302_12640.
* Pantetheine <=> Pantetheine 4'-phosphate. ATP + Pantetheine <=> ADP + Pantetheine 4'-phosphate (R02971, EC 2.7.1.33). Catalysed by type III pantothenate kinase: H3302_15320.
* Leukotriene B4 <=> Leukotriene A4. Leukotriene A4 + H2O <=> Leukotriene B4 (R03057, EC 3.3.2.6). Catalysed by leukotriene-A4 hydrolase: H3302_15335.
* UDP-N-acetylmuramoyl-L-alanine <=> UDP-N-acetylmuramate. ATP + UDP-N-acetylmuramate + L-Alanine <=> ADP + Orthophosphate + UDP-N-acetylmuramoyl-L-alanine (R03193, EC 6.3.2.8). Catalysed by UDP-N-acetylmuramate--alanine ligase: murC (H3302_02355).
* O-Acetyl-L-homoserine <=> L-Cystathionine. O-Acetyl-L-homoserine + L-Cysteine <=> L-Cystathionine + Acetate (R03217, EC 2.5.1.48). Catalysed by cystathionine gamma-synthase: metB.
* 3'-AMP <=> Adenosine. 3'-AMP + H2O <=> Adenosine + Orthophosphate (R01562, EC 3.1.3.6). Catalysed by 5'/3'-nucleotidase: surE.
* 3'-UMP <=> Uridine. 3'-UMP + H2O <=> Uridine + Orthophosphate (R01877, EC 3.1.3.6). Catalysed by 5'/3'-nucleotidase: surE.
* Carbamate <=> Carbamoyl phosphate. ATP + Carbamate <=> ADP + Carbamoyl phosphate (R01395, EC 6.3.5.5). Catalysed by carbamoyl-phosphate synthase large subunit: carB; carbamoyl-phosphate synthase small subunit: carA.
* L-Selenocysteine <=> L-Alanine + Hydrogen selenide. L-Selenocysteine + Reduced acceptor <=> Hydrogen selenide + L-Alanine + Acceptor (R03599, EC 4.4.1.16). Catalysed by cysteine desulfurase / selenocysteine lyase: sufS (H3302_07305).
* Linoleate <=> Phosphatidylcholine. Phosphatidylcholine + H2O <=> 1-Acyl-sn-glycero-3-phosphocholine + Linoleate (R07064, EC 3.1.1.4). Catalysed by phospholipase A1/A2: H3302_01085.
* Glutaminyl-tRNA <=> L-Glutamine. ATP + L-Glutamine + tRNA(Gln) <=> AMP + Diphosphate + Glutaminyl-tRNA (R03652, EC 6.1.1.18). Catalysed by glutaminyl-tRNA synthetase: glnS (H3302_07365).
* Phylloquinone <=> Phylloquinol. Phylloquinone + NADH + H+ <=> Phylloquinol + NAD+ (R03816, EC 1.6.5.2). Catalysed by NAD(P)H dehydrogenase (quinone): H3302_09110; NAD(P)H dehydrogenase (quinone): wrbA.
* 3'-CMP <=> Cytidine. 3'-CMP + H2O <=> Cytidine + Orthophosphate (R02370, EC 3.1.3.6). Catalysed by 5'/3'-nucleotidase: surE.
* 3-Hydroxyisovaleryl-CoA <=> 3-Methylcrotonyl-CoA. 3-Hydroxyisovaleryl-CoA <=> 3-Methylcrotonyl-CoA + H2O (R04137, EC 4.2.1.17). Catalysed by 3-hydroxyacyl-CoA dehydrogenase / enoyl-CoA hydratase / 3-hydroxybutyryl-CoA epimerase: fadJ; 3-hydroxyacyl-CoA dehydrogenase / enoyl-CoA hydratase / 3-hydroxybutyryl-CoA epimerase / enoyl-CoA isomerase: fadB.
* Globoside <=> alpha-D-Galactosyl-(1->4)-beta-D-galactosyl-(1->4)-beta-D-glucosyl-(1<->1)-ceramide. alpha-D-Galactosyl-(1->4)-beta-D-galactosyl-(1->4)-beta-D-glucosyl-(1<->1)-ceramide + N-Acetyl-D-galactosamine <=> Globoside + H2O (R04184, EC 3.2.1.52). Catalysed by hexosaminidase: H3302_14450.
* (2S,3S)-3-Hydroxy-2-methylbutanoyl-CoA <=> 2-Methylacetoacetyl-CoA. (2S,3S)-3-Hydroxy-2-methylbutanoyl-CoA + NAD+ <=> 2-Methylacetoacetyl-CoA + NADH + H+ (R04203, EC 1.1.1.35). Catalysed by 3-hydroxyacyl-CoA dehydrogenase / enoyl-CoA hydratase / 3-hydroxybutyryl-CoA epimerase: fadJ; 3-hydroxyacyl-CoA dehydrogenase / enoyl-CoA hydratase / 3-hydroxybutyryl-CoA epimerase / enoyl-CoA isomerase: fadB.
* (2S,3S)-3-Hydroxy-2-methylbutanoyl-CoA <=> 2-Methylbut-2-enoyl-CoA. (2S,3S)-3-Hydroxy-2-methylbutanoyl-CoA <=> 2-Methylbut-2-enoyl-CoA + H2O (R04204, EC 4.2.1.17). Catalysed by 3-hydroxyacyl-CoA dehydrogenase / enoyl-CoA hydratase / 3-hydroxybutyryl-CoA epimerase: fadJ; 3-hydroxyacyl-CoA dehydrogenase / enoyl-CoA hydratase / 3-hydroxybutyryl-CoA epimerase / enoyl-CoA isomerase: fadB.
* N-Acetyl-D-galactosaminyl-(N-acetylneuraminyl)-D-galactosyl-D-glucosylceramide <=> GM3. N-Acetyl-D-galactosaminyl-(N-acetylneuraminyl)-D-galactosyl-D-glucosylceramide + H2O <=> GM3 + N-Acetyl-D-galactosamine (R04586, EC 3.2.1.52). Catalysed by hexosaminidase: H3302_14450.
* L-Selenocysteine <=> L-Selenocystathionine. O-Phosphorylhomoserine + L-Selenocysteine <=> L-Selenocystathionine + Orthophosphate (R04944, EC 2.5.1.48). Catalysed by cystathionine gamma-synthase: metB.
* L-Selenocystathionine <=> Selenohomocysteine. L-Selenocystathionine + H2O <=> Selenohomocysteine + Ammonia + Pyruvate (R04941, EC 4.4.1.13). Catalysed by cysteine-S-conjugate beta-lyase: H3302_06275.
* Selenohomocysteine <=> L-Selenomethionine. Selenohomocysteine + 5-Methyltetrahydropteroyltri-L-glutamate <=> L-Selenomethionine + Tetrahydropteroyltri-L-glutamate (R09365, EC 2.1.1.13, 2.1.1.14). Catalysed by 5-methyltetrahydrofolate--homocysteine methyltransferase: metH, H3302_11760; 5-methyltetrahydropteroyltriglutamate--homocysteine methyltransferase: H3302_17485.
* L-Selenomethionine <=> Methaneselenol. L-Selenomethionine + H2O <=> Methaneselenol + Ammonia + 2-Oxobutanoate (R04770, EC 4.4.1.11). Catalysed by methionine-gamma-lyase: megL.
* L-Selenomethionine <=> Selenomethionyl-tRNA(Met). ATP + L-Selenomethionine + tRNA(Met) <=> AMP + Diphosphate + Selenomethionyl-tRNA(Met) (R04773, EC 6.1.1.10). Catalysed by methionyl-tRNA synthetase: metG (H3302_06700).
* L-Selenocysteine <=> L-Selenocystathionine. O-Succinyl-L-homoserine + L-Selenocysteine <=> L-Selenocystathionine + Succinate (R04946, EC 2.5.1.48). Catalysed by cystathionine gamma-synthase: metB.
* GA2 <=> Lactosylceramide. GA2 + H2O <=> Lactosylceramide + N-Acetyl-D-galactosamine (R03492, EC 3.2.1.52). Catalysed by hexosaminidase: H3302_14450.
* Guanosine 3'-phosphate <=> Guanosine. Guanosine 3'-phosphate + H2O <=> Guanosine + Orthophosphate (R02148, EC 3.1.3.6). Catalysed by 5'/3'-nucleotidase: surE.
* trans-3-Chloroallyl aldehyde <=> trans-3-Chloro-2-propene-1-ol. trans-3-Chloro-2-propene-1-ol + NAD+ <=> trans-3-Chloroallyl aldehyde + NADH + H+ (R05233, EC 1.1.1.1). Catalysed by S-(hydroxymethyl)glutathione dehydrogenase / alcohol dehydrogenase: H3302_07060; alcohol dehydrogenase, propanol-preferring: adhP.
* cis-3-Chloroallyl aldehyde <=> cis-3-Chloro-2-propene-1-ol. cis-3-Chloro-2-propene-1-ol + NAD+ <=> cis-3-Chloroallyl aldehyde + NADH + H+ (R05234, EC 1.1.1.1). Catalysed by S-(hydroxymethyl)glutathione dehydrogenase / alcohol dehydrogenase: H3302_07060; alcohol dehydrogenase, propanol-preferring: adhP.
* cis-2-Chloro-4-carboxymethylenebut-2-en-1,4-olide <=> 2-Chloromaleylacetate. cis-2-Chloro-4-carboxymethylenebut-2-en-1,4-olide + H2O <=> 2-Chloromaleylacetate (R05511, EC 3.1.1.45). Catalysed by carboxymethylenebutenolidase: H3302_10990.
* Reduced riboflavin <=> Riboflavin. Reduced riboflavin + NADP+ <=> Riboflavin + NADPH + H+ (R05707, EC 1.5.1.41). Catalysed by NAD(P)H-flavin reductase: fre.
* L-Allothreonine <=> Glycine. L-Allothreonine <=> Glycine + Acetaldehyde (R06171, EC 4.1.2.48). Catalysed by threonine aldolase: ltaE.
* 1-(1-Alkenyl)-sn-glycero-3-phosphoethanolamine <=> O-1-Alk-1-enyl-2-acyl-sn-glycero-3-phosphoethanolamine. O-1-Alk-1-enyl-2-acyl-sn-glycero-3-phosphoethanolamine + H2O <=> 1-(1-Alkenyl)-sn-glycero-3-phosphoethanolamine + Carboxylate (R07379, EC 3.1.1.4). Catalysed by phospholipase A1/A2: H3302_01085.
* 4-Fluoromuconolactone <=> 2-Maleylacetate. 4-Fluoromuconolactone + H2O <=> 2-Maleylacetate + Hydrofluoric acid (R08121, EC 3.1.1.45). Catalysed by carboxymethylenebutenolidase: H3302_10990.
* Reduced riboflavin <=> Riboflavin. Reduced riboflavin + NAD+ <=> Riboflavin + NADH + H+ (R09750, EC 1.5.1.41). Catalysed by NAD(P)H-flavin reductase: fre.
* scyllo-Inositol <=> 2,4,6/3,5-Pentahydroxycyclohexanone. scyllo-Inositol + NADP+ <=> 2,4,6/3,5-Pentahydroxycyclohexanone + NADPH + H+ (R09954, EC 1.1.1.-). Catalysed by scyllo-inositol 2-dehydrogenase (NADP+): H3302_18465.
* Linamarin <=> Acetone cyanohydrin. Linamarin + H2O <=> Acetone cyanohydrin + beta-D-Glucose (R10040, EC 3.2.1.21). Catalysed by beta-glucosidase: H3302_08750, H3302_12335; beta-glucosidase: H3302_08700, H3302_12345.
* (S)-2-Aminobutanoate <=> 2-Oxobutanoate. (S)-2-Aminobutanoate + 2-Oxoglutarate <=> 2-Oxobutanoate + L-Glutamate (R10991, EC 2.6.1.42). Catalysed by branched-chain amino acid aminotransferase: H3302_09145.
* (S)-2-Aminobutanoate <=> gamma-L-Glutamyl-L-2-aminobutyrate. ATP + L-Glutamate + (S)-2-Aminobutanoate <=> ADP + Orthophosphate + gamma-L-Glutamyl-L-2-aminobutyrate (R10993, EC 6.3.2.2). Catalysed by glutamate---cysteine ligase: H3302_10625.
* gamma-L-Glutamyl-L-2-aminobutyrate <=> Ophthalmate. ATP + gamma-L-Glutamyl-L-2-aminobutyrate + Glycine <=> ADP + Orthophosphate + Ophthalmate (R10994, EC 6.3.2.3). Catalysed by glutathione synthase: gshB.
* H. pylori KDO2-lipid IVA <=> Stearoyl-KDO2-lipid IVA. Octadecanoyl-[acyl-carrier protein] + H. pylori KDO2-lipid IVA <=> Stearoyl-KDO2-lipid IVA + Acyl-carrier protein (R12193, EC 2.3.1.-). Catalysed by Kdo2-lipid IVA lauroyltransferase/acyltransferase: lpxL.
* Acyl-[acyl-carrier protein] <=> Acyl phosphate. Acyl-[acyl-carrier protein] + Orthophosphate <=> Acyl phosphate + Acyl-carrier protein (R12240, EC 2.3.1.274). Catalysed by phosphate acyltransferase: plsX (H3302_08880).
* Daidzin <=> Daidzein. Daidzin + H2O <=> Daidzein + beta-D-Glucose (R13051, EC 3.2.1.21). Catalysed by beta-glucosidase: H3302_08750, H3302_12335; beta-glucosidase: H3302_08700, H3302_12345.
* Acyl-[acyl-carrier protein] + Malonyl-[acyl-carrier protein] <=> 3-Oxoacyl-[acyl-carrier protein] + CO2 + Acyl-carrier protein (R02768, EC 2.3.1.179, 2.3.1.41). Catalysed by 3-oxoacyl-[acyl-carrier-protein] synthase I: fabB, H3302_18805; 3-oxoacyl-[acyl-carrier-protein] synthase II: fabF, H3302_18820.

Other genes on the map:
* ccoN (H3302_09055): cytochrome-c oxidase, cbb3-type subunit I [K00404; EC 7.1.1.9]
* ccoO (H3302_09060): cytochrome-c oxidase, cbb3-type subunit II [K00405]
* ccoP (H3302_09070): cytochrome-c oxidase, cbb3-type subunit III [K00406]
* H3302_09065: cytochrome c oxidase cbb3-type subunit IV [K00407]
* petA (H3302_02195): ubiquinol-cytochrome c reductase iron-sulfur subunit [K00411; EC 7.1.1.8]
* H3302_02200: ubiquinol-cytochrome c reductase cytochrome b subunit [K00412]
* H3302_02205: ubiquinol-cytochrome c reductase cytochrome c1 subunit [K00413]
* cydX (H3302_05345): cytochrome bd-I oxidase subunit CydX [K00424; EC 7.1.1.7]
* H3302_15210: stearoyl-CoA desaturase (Delta-9 desaturase) [K00507; EC 1.14.19.1]
* atpB (H3302_15980): F0F1 ATP synthase subunit A [K02108]
* atpF (H3302_15970): F0F1 ATP synthase subunit B [K02109]
* atpE (H3302_15975): F0F1 ATP synthase subunit C [K02110]
* atpA (H3302_15960): F0F1 ATP synthase subunit alpha [K02111; EC 7.1.2.2, 7.2.2.1]
* atpD (H3302_15950): F0F1 ATP synthase subunit beta [K02112; EC 7.1.2.2, 7.2.2.1]
* atpH (H3302_15965): F0F1 ATP synthase subunit delta [K02113]
* atpC (H3302_15945): F0F1 ATP synthase subunit epsilon [K02114]
* atpG (H3302_15955): F0F1 ATP synthase subunit gamma [K02115]
* H3302_15090: cytochrome c oxidase assembly protein subunit 11 [K02258]
* ctaD (H3302_15095): cytochrome c oxidase subunit I [K02274; EC 7.1.1.9]
* coxB (H3302_15100): cytochrome c oxidase subunit II [K02275; EC 7.1.1.9]
* H3302_15085: cytochrome c oxidase subunit III [K02276; EC 7.1.1.9]
* cyoC (H3302_11795): cytochrome o ubiquinol oxidase subunit III [K02299]
* cyoD (H3302_11790): cytochrome o ubiquinol oxidase subunit IV [K02300]
* nagB (H3302_06265): glucosamine-6-phosphate deaminase [K02564; EC 3.5.99.6]
* H3302_02320: cell division protein FtsI (penicillin-binding protein 3) [K03587; EC 3.4.16.4]
* H3302_17360: NADH:quinone reductase (non-electrogenic) [K03885; EC 1.6.5.9]
* mrcB (H3302_11950): penicillin-binding protein 1B [K05365; EC 2.4.99.28, 3.4.16.4]
* H3302_14055: penicillin-binding protein 1A [K05366; EC 2.4.99.28, 3.4.16.4]
* mrdA (H3302_10215): penicillin-binding protein 2 [K05515; EC 3.4.16.4]
* H3302_10230: serine-type D-Ala-D-Ala carboxypeptidase (penicillin-binding protein 5/6) [K07258; EC 3.4.16.4]
* pbp4b (H3302_03865): penicillin binding protein PBP4B [K21469; EC 3.4.16.4]
* H3302_13420: 2-(all-trans-polyprenyl)phenol 6-hydroxylase (prephenate) accessory factor UbiT [K24843]
* H3302_19435: mannose isomerase [K29027; EC 5.3.1.7]

Modules complete in this genome:
* Valine/isoleucine biosynthesis, pyruvate => valine / 2-oxobutanoate => isoleucine (M00019)
* Serine biosynthesis, glycerate-3P => serine (M00020)
* Cysteine biosynthesis, serine => cysteine (M00021)
* Shikimate pathway, phosphoenolpyruvate + erythrose-4P => chorismate (M00022)
* Tryptophan biosynthesis, chorismate => tryptophan (M00023)
* Riboflavin biosynthesis, plants and bacteria, GTP => riboflavin/FMN/FAD (M00125)
* Tetrahydrofolate biosynthesis, GTP => THF (M00126)
* Histidine biosynthesis, PRPP => histidine (M00026)
* Ornithine biosynthesis, glutamate => ornithine (M00028)
* De novo purine biosynthesis, PRPP + glutamine => IMP (M00048)
* Adenine ribonucleotide biosynthesis, IMP => ADP,ATP (M00049)
* Guanine ribonucleotide biosynthesis, IMP => GDP,GTP (M00050)
* Pyrimidine ribonucleotide biosynthesis, UMP => UDP/UTP,CDP/CTP (M00052)
* Cytochrome c oxidase, cbb3-type (M00156)
* Deoxyribonucleotide biosynthesis, ADP/GDP/CDP/UDP => dATP/dGTP/dCTP/dUTP (M00053)
* Leucine degradation, leucine => acetoacetate + acetyl-CoA (M00036)
* beta-Oxidation, acyl-CoA synthesis (M00086)
* Polyamine biosynthesis, arginine => agmatine => putrescine => spermidine (M00133)
* CMP-KDO biosynthesis, ribulose-5P => CMP-KDO (M00063)
* Cytochrome bd ubiquinol oxidase (M00153)
* Histidine degradation, histidine => N-formiminoglutamate => glutamate (M00045)
* Succinate dehydrogenase, prokaryotes (M00149)
* Citrate cycle, first carbon oxidation, oxaloacetate => 2-oxoglutarate (M00010)
* Citrate cycle, second carbon oxidation, 2-oxoglutarate => oxaloacetate (M00011)
* Glyoxylate cycle (M00012)
* Glycolysis, core module involving three-carbon compounds (M00002)
* Gluconeogenesis, oxaloacetate => fructose-6P (M00003)
* Pentose phosphate pathway (Pentose phosphate cycle) (M00004)
* PRPP biosynthesis, ribose-5P => PRPP (M00005)
* Pentose phosphate pathway, oxidative phase, glucose-6P => ribulose-5P (M00006)
* Glycolysis (Embden-Meyerhof pathway), glucose => pyruvate (M00001)
* NAD biosynthesis, aspartate => quinolinate => NAD (M00115)
* Ubiquinone biosynthesis, prokaryotes, chorismate (+ polyprenyl-PP) => ubiquinol (M00117)
* Glutathione biosynthesis, glutamate => glutathione (M00118)
* Pentose phosphate pathway, non-oxidative phase, fructose-6P => ribose-5P (M00007)
* Entner-Doudoroff pathway, glucose-6P => glyceraldehyde-3P + pyruvate (M00008)
* Citrate cycle (TCA cycle, Krebs cycle) (M00009)
* Proline biosynthesis, glutamate => proline (M00015)
* Lysine biosynthesis, succinyl-DAP pathway, aspartate => lysine (M00016)
* Methionine biosynthesis, aspartate => homoserine => methionine (M00017)
* Threonine biosynthesis, aspartate => homoserine => threonine (M00018)
* Coenzyme A biosynthesis, pantothenate => CoA (M00120)
* Heme biosynthesis, plants and bacteria, glutamate => heme (M00121)
* Cobalamin biosynthesis, cobyrinate a,c-diamide => cobalamin (M00122)
* Biotin biosynthesis, pimeloyl-ACP/CoA => biotin (M00123)
* Pyridoxal phosphate biosynthesis, erythrose-4P => pyridoxal-P (M00124)
* Assimilatory sulfate reduction, sulfate => H2S (M00176)
* Cytochrome bc1 complex respiratory unit (M00151)
* Cytochrome c oxidase, prokaryotes (M00155)
* UDP-Glc biosynthesis, Glc => UDP-Glc (M00549)
* Betaine biosynthesis, choline => betaine (M00555)
* Glycine cleavage system (M00621)
* Cytochrome o ubiquinol oxidase (M00417)
* Isoleucine biosynthesis, threonine => 2-oxobutanoate => isoleucine (M00570)
* F-type ATPase, prokaryotes and chloroplasts (M00157)
* Phosphate acetyltransferase-acetate kinase pathway, acetyl-CoA => acetate (M00579)
* Leucine biosynthesis, 2-oxoisovalerate => 2-oxoisocaproate (M00432)
* Fatty acid biosynthesis, initiation (M00082)
* Fatty acid biosynthesis, elongation (M00083)
* CAM (Crassulacean acid metabolism), dark (M00168)
* Pyruvate oxidation, pyruvate => acetyl-CoA (M00307)
* beta-Oxidation (M00087)
* Phosphatidylethanolamine (PE) biosynthesis, PA => PS => PE (M00093)
* Siroheme biosynthesis, glutamyl-tRNA => siroheme (M00846)
* Glycogen degradation, glycogen => glucose-6P (M00855)
* Glycogen biosynthesis, glucose-1P => glycogen/starch (M00854)
* Lipoic acid biosynthesis, plants and bacteria, octanoyl-ACP => dihydrolipoyl-E2/H (M00881)
* Proline degradation, proline => glutamate (M00970)
* UDP-GlcNAc biosynthesis, prokaryotes, Fru-6P => UDP-GlcNAc (M00909)
* Ubiquinone biosynthesis, O2-independent, prokaryotes, chorismate (+ polyprenyl-PP) => ubiquinol (M00989)
* UDP-MurNAc biosynthesis, Fru-6P => UDP-MurNAc (M00995)
* UDP-MurNAc biosynthesis, anhMurNAc => UDP-MurNAc (M00996)
* Methylcitrate cycle (M00982)

Related pathways:
* Glycolysis / Gluconeogenesis; Citrate cycle (TCA cycle); Pentose phosphate pathway; Pentose and glucuronate interconversions; Fructose and mannose metabolism; Galactose metabolism; Ascorbate and aldarate metabolism; Fatty acid biosynthesis; Fatty acid degradation; Ubiquinone and other terpenoid-quinone biosynthesis; Oxidative phosphorylation; Arginine biosynthesis; Purine metabolism; Pyrimidine metabolism; Alanine, aspartate and glutamate metabolism; Glycine, serine and threonine metabolism; Monobactam biosynthesis; Cysteine and methionine metabolism; Valine, leucine and isoleucine degradation; Valine, leucine and isoleucine biosynthesis; Lysine biosynthesis; Lysine degradation; Arginine and proline metabolism; Carbapenem biosynthesis; Histidine metabolism; Tyrosine metabolism; Phenylalanine metabolism; Chlorocyclohexane and chlorobenzene degradation; Benzoate degradation; Fluorobenzoate degradation; Tryptophan metabolism; Phenylalanine, tyrosine and tryptophan biosynthesis; Novobiocin biosynthesis; beta-Alanine metabolism; Taurine and hypotaurine metabolism; Selenocompound metabolism; Cyanoamino acid metabolism; D-Amino acid metabolism; Glutathione metabolism; Starch and sucrose metabolism; Other glycan degradation; Amino sugar and nucleotide sugar metabolism; Streptomycin biosynthesis; Lipopolysaccharide biosynthesis; Biosynthesis of various nucleotide sugars; Exopolysaccharide biosynthesis; Peptidoglycan biosynthesis; Teichoic acid biosynthesis; Glycerolipid metabolism; Inositol phosphate metabolism; Glycerophospholipid metabolism; Ether lipid metabolism; Arachidonic acid metabolism; alpha-Linolenic acid metabolism; Sphingolipid metabolism; Pyruvate metabolism; Toluene degradation; Chloroalkane and chloroalkene degradation; Naphthalene degradation; Aminobenzoate degradation; Glyoxylate and dicarboxylate metabolism; Nitrotoluene degradation; Propanoate metabolism; Styrene degradation; Butanoate metabolism; C5-Branched dibasic acid metabolism; One carbon pool by folate; Methane metabolism; Carbon fixation by Calvin cycle; Other carbon fixation pathways; Thiamine metabolism; Riboflavin metabolism; Vitamin B6 metabolism; Nicotinate and nicotinamide metabolism; Pantothenate and CoA biosynthesis; Biotin metabolism; Lipoic acid metabolism; Folate biosynthesis; Porphyrin metabolism; Terpenoid backbone biosynthesis; Pinene, camphor and geraniol degradation; Nitrogen metabolism; Sulfur metabolism; Caprolactam degradation; Degradation of flavonoids; Steroid degradation; Biosynthesis of various plant secondary metabolites; Biosynthesis of unsaturated fatty acids
